One subsystem of SRR9220524.asm1 (Gibbons-Lab/2021_microbiome_course_data), a genome-scale metabolic model of an organism or community that the file does not name: 3 reactions and 1 gene.
The model file names no subsystems; reactions are grouped by the subsystem or pathway that their identifiers have in BiGG, VMH, KEGG or MetaCyc, so a group may be only a fragment of its pathway.

1. Release of biotin across the basolatral membrane
   Biotin [cytosol] <-> Biotin [extracellular space]
   Genes: k141_17_37

2. DH23t
   2,3-Dihydroxybenzoate [cytosol] + H+ [cytosol] -> 2,3-dihydroxybenzoate [extracellular space]

3. IBTOLt
   Isobutanol [cytosol] -> Isobutanol [extracellular space]

Subsystem: Transport of unknown mechanism